The Consensus Genome-Scale Metabolic Model of Yeast (hongzhonglu/digital_cell_course): Transport [c, n]
Organism: Saccharomyces cerevisiae S288C
49 reactions.

1. 1D-myo-inositol 1,3,4,5,6-pentakisphosphate diffusion
   myo-inositol 1,3,4,5,6-pentakisphosphate [cytoplasm] ⇌ myo-inositol 1,3,4,5,6-pentakisphosphate [nucleus]
   MetaNetX MNXR125284

2. 2-oxoglutarate transport
   2-oxoglutarate [cytoplasm] ⇌ 2-oxoglutarate [nucleus]
   MetaNetX MNXR95663

3. acetate transport
   acetate [cytoplasm] ⇌ acetate [nucleus]
   MetaNetX MNXR95431

4. acetyl-CoA transport
   acetyl-CoA [cytoplasm] ⇌ acetyl-CoA [nucleus]
   MetaNetX MNXR95223

5. ADP transport
   ADP [cytoplasm] ⇌ ADP [nucleus]
   MetaNetX MNXR95484

6. AMP transport
   AMP [nucleus] ⇌ AMP [cytoplasm]
   MetaNetX MNXR95830

7. ATP diffusion
   ATP [cytoplasm] ⇌ ATP [nucleus]
   MetaNetX MNXR96140

8. bicarbonate transport
   bicarbonate [cytoplasm] ⇌ bicarbonate [nucleus]
   MetaNetX MNXR100484

9. CDP transport
   CDP [cytoplasm] ⇌ CDP [nucleus]
   MetaNetX MNXR96562

10. CO2 transport
   carbon dioxide [nucleus] ⇌ carbon dioxide [cytoplasm]
   MetaNetX MNXR96810

11. coenzyme A transport
   coenzyme A [cytoplasm] ⇌ coenzyme A [nucleus]
   MetaNetX MNXR96815

12. dADP transport
   dADP [cytoplasm] ⇌ dADP [nucleus]
   MetaNetX MNXR97082

13. dCDP transport
   dCDP [cytoplasm] ⇌ dCDP [nucleus]
   MetaNetX MNXR97182

14. deamino-NAD+ diffusion
   deamido-NAD(+) [cytoplasm] ⇌ deamido-NAD(+) [nucleus]
   MetaNetX MNXR97625

15. dGDP transport
   dGDP [cytoplasm] ⇌ dGDP [nucleus]
   MetaNetX MNXR97314

16. dUDP diffusion
   dUDP [cytoplasm] ⇌ dUDP [nucleus]
   MetaNetX MNXR97812

17. dUMP transport
   dUMP [cytoplasm] ⇌ dUMP [nucleus]
   MetaNetX MNXR97813

18. GDP transport
   GDP [cytoplasm] ⇌ GDP [nucleus]
   MetaNetX MNXR100096

19. H+ diffusion
   H+ [cytoplasm] ⇌ H+ [nucleus]
   MetaNetX MNXR100765

20. hydrogen peroxide transport
   hydrogen peroxide [cytoplasm] ⇌ hydrogen peroxide [nucleus]
   MetaNetX MNXR98640

21. inositol hexakisphosphate transport
   myo-inositol hexakisphosphate [cytoplasm] ⇌ myo-inositol hexakisphosphate [nucleus]
   MetaNetX MNXR101585

22. L-glutamate transport
   L-glutamate [cytoplasm] ⇌ L-glutamate [nucleus]
   MetaNetX MNXR100301

23. L-glutamine transport
   L-glutamine [cytoplasm] ⇌ L-glutamine [nucleus]
   MetaNetX MNXR100259

24. nicotinamide diffusion
   nicotinamide [cytoplasm] ⇌ nicotinamide [nucleus]
   MetaNetX MNXR101918

25. NMN transport
   NMN [cytoplasm] ⇌ NMN [nucleus]
   MetaNetX MNXR101972

26. UMP transport
   UMP [cytoplasm] ⇌ UMP [nucleus]
   MetaNetX MNXR105127

27. water diffusion
   H2O [cytoplasm] ⇌ H2O [nucleus]
   MetaNetX MNXR98641

28. 1-phosphatidyl-1D-myo-inositol 4,5-bisphosphate (1-16:0, 2-16:1) transport, nucleus-cytoplasm
   1-phosphatidyl-1D-myo-inositol 4,5-bisphosphate (1-16:0, 2-16:1) [nucleus] ⇌ 1-phosphatidyl-1D-myo-inositol 4,5-bisphosphate (1-16:0, 2-16:1) [cytoplasm]

29. 1-phosphatidyl-1D-myo-inositol 4,5-bisphosphate (1-16:1, 2-16:1) transport, nucleus-cytoplasm
   1-phosphatidyl-1D-myo-inositol 4,5-bisphosphate (1-16:1, 2-16:1) [nucleus] ⇌ 1-phosphatidyl-1D-myo-inositol 4,5-bisphosphate (1-16:1, 2-16:1) [cytoplasm]

30. 1-phosphatidyl-1D-myo-inositol 4,5-bisphosphate (1-18:0, 2-16:1) transport, nucleus-cytoplasm
   1-phosphatidyl-1D-myo-inositol 4,5-bisphosphate (1-18:0, 2-16:1) [nucleus] ⇌ 1-phosphatidyl-1D-myo-inositol 4,5-bisphosphate (1-18:0, 2-16:1) [cytoplasm]

31. 1-phosphatidyl-1D-myo-inositol 4,5-bisphosphate (1-18:1, 2-16:1) transport, nucleus-cytoplasm
   1-phosphatidyl-1D-myo-inositol 4,5-bisphosphate (1-18:1, 2-16:1) [nucleus] ⇌ 1-phosphatidyl-1D-myo-inositol 4,5-bisphosphate (1-18:1, 2-16:1) [cytoplasm]

32. 1-phosphatidyl-1D-myo-inositol 4,5-bisphosphate (1-16:0, 2-18:1) transport, nucleus-cytoplasm
   1-phosphatidyl-1D-myo-inositol 4,5-bisphosphate (1-16:0, 2-18:1) [nucleus] ⇌ 1-phosphatidyl-1D-myo-inositol 4,5-bisphosphate (1-16:0, 2-18:1) [cytoplasm]

33. 1-phosphatidyl-1D-myo-inositol 4,5-bisphosphate (1-16:1, 2-18:1) transport, nucleus-cytoplasm
   1-phosphatidyl-1D-myo-inositol 4,5-bisphosphate (1-16:1, 2-18:1) [nucleus] ⇌ 1-phosphatidyl-1D-myo-inositol 4,5-bisphosphate (1-16:1, 2-18:1) [cytoplasm]

34. 1-phosphatidyl-1D-myo-inositol 4,5-bisphosphate (1-18:0, 2-18:1) transport, nucleus-cytoplasm
   1-phosphatidyl-1D-myo-inositol 4,5-bisphosphate (1-18:0, 2-18:1) [nucleus] ⇌ 1-phosphatidyl-1D-myo-inositol 4,5-bisphosphate (1-18:0, 2-18:1) [cytoplasm]

35. 1-phosphatidyl-1D-myo-inositol 4,5-bisphosphate (1-18:1, 2-18:1) transport, nucleus-cytoplasm
   1-phosphatidyl-1D-myo-inositol 4,5-bisphosphate (1-18:1, 2-18:1) [nucleus] ⇌ 1-phosphatidyl-1D-myo-inositol 4,5-bisphosphate (1-18:1, 2-18:1) [cytoplasm]

36. diglyceride (1-16:0, 2-16:1) transport, nucleus-cytoplasm
   diglyceride (1-16:0, 2-16:1) [nucleus] ⇌ diglyceride (1-16:0, 2-16:1) [cytoplasm]

37. diglyceride (1-16:1, 2-16:1) transport, nucleus-cytoplasm
   diglyceride (1-16:1, 2-16:1) [nucleus] ⇌ diglyceride (1-16:1, 2-16:1) [cytoplasm]

38. diglyceride (1-18:0, 2-16:1) transport, nucleus-cytoplasm
   diglyceride (1-18:0, 2-16:1) [nucleus] ⇌ diglyceride (1-18:0, 2-16:1) [cytoplasm]

39. diglyceride (1-18:1, 2-16:1) transport, nucleus-cytoplasm
   diglyceride (1-18:1, 2-16:1) [nucleus] ⇌ diglyceride (1-18:1, 2-16:1) [cytoplasm]

40. diglyceride (1-16:0, 2-18:1) transport, nucleus-cytoplasm
   diglyceride (1-16:0, 2-18:1) [nucleus] ⇌ diglyceride (1-16:0, 2-18:1) [cytoplasm]

41. diglyceride (1-16:1, 2-18:1) transport, nucleus-cytoplasm
   diglyceride (1-16:1, 2-18:1) [nucleus] ⇌ diglyceride (1-16:1, 2-18:1) [cytoplasm]

42. diglyceride (1-18:0, 2-18:1) transport, nucleus-cytoplasm
   diglyceride (1-18:0, 2-18:1) [nucleus] ⇌ diglyceride (1-18:0, 2-18:1) [cytoplasm]

43. diglyceride (1-18:1, 2-18:1) transport, nucleus-cytoplasm
   diglyceride (1-18:1, 2-18:1) [nucleus] ⇌ diglyceride (1-18:1, 2-18:1) [cytoplasm]

44. ADP-ribose transport
   ADP-ribose [cytoplasm] ⇌ ADP-ribose [nucleus]
   MetaNetX MNXR95481
   Note: added after Gapfilling (PR #185); unknown transporter

45. UDP transport
   UDP [cytoplasm] ⇌ UDP [nucleus]
   MetaNetX MNXR105076
   Note: added after Gapfilling (PR #185); unknown transporter

46. TRX1 disulphide transport
   TRX1 disulphide [cytoplasm] ⇌ TRX1 disulphide [nucleus]
   MetaNetX MNXR104921
   Note: added after Gapfilling (PR #185); seed:rxn13406; unknown transporter

47. (R)-acetoin transport
   (R)-acetoin [cytoplasm] + H+ [cytoplasm] ⇌ H+ [nucleus] + (R)-acetoin [nucleus]
   MetaNetX MNXR95426
   Note: added after Gapfilling (PR #185); unknown transporter

48. S-adenosyl-L-methionine transport
   S-adenosyl-L-methionine [cytoplasm] ⇌ S-adenosyl-L-methionine [nucleus]
   MetaNetX MNXR95809
   Note: added after Gapfilling (PR #185); seed:rxn09784;unknown transporter

49. polyphosphate transport, c-n
   H+ [cytoplasm] + polyphosphate [cytoplasm] ⇌ H+ [nucleus] + polyphosphate [nucleus]
   Note: Volatile esters and polyphosphate curation (PR #337)